KDO2-Lipid A biosynthesis in an organism or community that the file does not name
Subsystem of Flavobacterium johnsonia johnsoniae UW101 SEED model (ModelSEED/ProjectNotebooks), a genome-scale metabolic model of an organism or community that the file does not name. It holds 11 reactions and 12 genes.

- UDP-N-acetylglucosamine + HMA -> UDP-3-O-(beta-hydroxymyristoyl)-N-acetylglucosamine + ACP in the cytosol. (R)-3-Hydroxytetradecanoly-[acyl-carrier-protein]:UDP-N-acetyl- (EC 2.3.1.129), encoded by peg.2885.
- H2O + Phosphoenolpyruvate + D-Arabinose5-phosphate -> Phosphate + H+ + 3-Deoxy-D-manno-octulosonate8-phosphate in the cytosol. 2-Dehydro-3-deoxy-D-octonate-8-phosphate (EC 2.5.1.55), encoded by peg.3489.
- H2O + 3-Deoxy-D-manno-octulosonate8-phosphate -> Phosphate + H+ + KDO in the cytosol. 3-Deoxy-D-manno-octulosonate-8-phosphate 8-phosphohydrolase (EC 3.1.3.45), encoded by peg.2936.
- CTP + KDO -> PPi + CMP-KDO in the cytosol. CTP:3-deoxy-D-manno-octulosonate cytidylyltransferase (EC 2.7.7.38), encoded by peg.4474.
- CMP-KDO + KDO-lipid IV(A) <-> CMP + kdo2-lipid iva in the cytosol. 3-deoxy-D-manno-octulosonic acid transferase (EC 2.-.-.-), encoded by peg.1720.
- kdo2-lipid iva + Dodecanoyl-ACP -> Lauroyl-KDO2-lipid IV(A) + ACP in the cytosol. Endotoxin Synthesis (lauroyl transferase) (EC 2.3.1.-), encoded by peg.4464.
- CMP-KDO + Lipid IV(A) <-> CMP + KDO-lipid IV(A) in the cytosol. 3-deoxy-D-manno-octulosonic acid transferase (EC 2.-.-.-), encoded by peg.1720.
- D-Arabinose5-phosphate <-> D-Ribulose5-phosphate in the cytosol. D-Arabinose-5-phosphate ketol-isomerase (EC 5.3.1.13), encoded by peg.280.
- UDP-3-O-(beta-hydroxymyristoyl)-D-glucosamine + HMA -> H+ + UDP-2,3-bis(3-hydroxytetradecanoyl)glucosamine + ACP in the cytosol. UDP-3-O-(3-hydroxymyristoyl)glucosamine acyltransferase (EC 2.3.1.-), encoded by (peg.2540) or (peg.2883) or (peg.2887).
- UDP-2,3-bis(3-hydroxytetradecanoyl)glucosamine + Lipid X <-> UDP + Lipid A disaccharide in the cytosol. UDP-2,3-bis(3-hydroxytetradecanoyl)-beta-D-glucosamine:2,3-bis-(3- (EC 2.4.1.182), encoded by peg.1421.
- ATP + Lipid A disaccharide <-> ADP + Lipid IV(A) in the cytosol. ATP:2,3,2',3'-tetrakis(3-hydroxytetradecanoyl)-D-glucosaminyl-beta- (EC 2.7.1.130), encoded by peg.229.

Genes: peg.2885, peg.4464, peg.229, peg.3489, peg.4474, peg.1720, peg.2936, peg.1421, peg.280, peg.2540, peg.2883, peg.2887